Path2Models BMID000000140603: Penicillin and cephalosporin biosynthesis
Organism: Synechococcus sp. (strain WH7803)
1 reaction and 1 gene.
The model assigns no subsystems; reactions are grouped by the KEGG pathway of their KEGG reaction, so a group may be only a fragment of its pathway. Arrows are two-way because the pipeline did not curate directions.

1. Penicillin hydrolase (MNXR60099_i), EC 3.5.2.6
   H2O + penicillin ⇌ penicilloic acid  (intracellular)
   Genes: SynWH7803_1598
   KEGG R06363